Leptolyngbya_sp.O-77 (paromita98/RECONSTRUCTION-OF-GENOME-SCALE-METABOLIC-MODEL): thioredoxin pathway
Organism: an organism or community that the file does not name
3 reactions and 1 gene.

1. NADPH:oxidized-thioredoxin oxidoreductase, EC 1.8.1.9, 1.6.4.5
   H+ + NADPH + trdox -> NADP + trdrd  (cytosol)
   Genes: NZ_AP017367_1_199039_198128

2. L-cysteine,glutathione:NADP+ oxidoreductase (disulfide-forming), EC 1.8.1.9, 1.6.4.5
   NADPH + S-Glutathionyl-L-cysteine -> NADP + GSH + L-Cysteine  (cytosol)
   Genes: NZ_AP017367_1_199039_198128

3. methaneselenol:NADP+ oxidoreductase, EC 1.8.1.9, 1.6.4.5
   2 H+ + 2 NADPH + Methylselenic acid -> 2 H2O + 2 NADP + Methaneselenol  (cytosol)
   Genes: NZ_AP017367_1_199039_198128